iCZ870_MM (zhangxinyuya/ecCZ870): Cofactor and Prosthetic Group Biosynthesis
Organism: an organism or community that the file does not name
6 reactions and 7 genes.
The model file names no subsystems; reactions are grouped by the subsystem or pathway that their identifiers have in BiGG, VMH, KEGG or MetaCyc, so a group may be only a fragment of its pathway.

- Succinylbenzoyl-CoA => CoA + 1-4-Dihydroxy-2-naphthoate in the cytosol. O-Succinylbenzoyl-CoA 1,4-dihydroxy-2-naphthoate-lyase (EC 4.1.3.36), encoded by CEY17_RS02625.
- L-Aspartate + Menaquinone 8 => Iminoaspartate + Menaquinol 8 in the cytosol. L-aspartate oxidase, no gene assigned.
- S-Adenosyl-L-methionine + S + Dethiobiotin => L-Methionine + H+ + BIOT + 5'-Deoxyadenosine in the cytosol. Biotin synthase (EC 2.8.1.6), encoded by bioB.
- NADH + 2 H+ + Riboflavin => NAD + Reduced riboflavin in the cytosol. reduced-riboflavin:NAD+ oxidoreductase (EC 1.5.1.36), encoded by CEY17_RS14850.
- ATP + L-Tyrosine + L-Cysteine + 1-deoxy-D-xylulose5-phosphate => H2O + CO2 + PPi + AMP + L-Alanine + 2 H+ + 4-Methyl-5--2-phosphoethyl-thiazole + 4-Hydroxy-benzylalcohol in the cytosol. thiazole phosphate synthesis, encoded by thiS and CEY17_RS06700 and CEY17_RS01255 and CEY17_RS10015.
- O2 + 2 2-Octaprenylphenol => 2 2-Octaprenyl-6-hydroxyphenol in the cytosol. 2-octaprenylphenol hydroxylase, no gene assigned.

Genes: CEY17_RS02625, bioB, CEY17_RS14850, thiS, CEY17_RS06700, CEY17_RS01255, CEY17_RS10015